One subsystem of filtered-Reactions.tbl (DriesClose/Validation-PaRMMoSaHN), a genome-scale metabolic model of an organism or community that the file does not name: 20 reactions and 2 genes.

1. Succinyl-CoA:acetyl-CoA C-acyltransferase, EC 2.3.1.9, 2.3.1.16
   CoA + 3-Oxoadipyl-CoA -> Acetyl-CoA + Succinyl-CoA  (cytosol)
   Genes: EABAIN_08110 or EABAIN_09725

2. acetyl-CoA:propanoyl-CoA 2-C-acetyltransferase, EC 2.3.1.9, 2.3.1.16
   Acetyl-CoA + Propionyl-CoA <-> CoA + 2-Methylacetoacetyl-CoA  (cytosol)
   Genes: EABAIN_08110 or EABAIN_09725

3. butanoyl-CoA:acetyl-CoA C-butanoyltransferase, EC 2.3.1.9, 2.3.1.16
   Acetyl-CoA + Butyryl-CoA <-> CoA + 3-Oxohexanoyl-CoA  (cytosol)
   Genes: EABAIN_08110 or EABAIN_09725

4. Octanoyl-CoA:acetyl-CoA C-acyltransferase, EC 2.3.1.9, 2.3.1.16
   Acetyl-CoA + Octanoyl-CoA <-> CoA + 3-Oxodecanoyl-CoA  (cytosol)
   Genes: EABAIN_08110 or EABAIN_09725

5. myristoyl-CoA:acetylCoA C-myristoyltransferase, EC 2.3.1.9, 2.3.1.16
   Acetyl-CoA + Myristoyl-CoA <-> CoA + 3-Oxopalmitoyl-CoA  (cytosol)
   Genes: EABAIN_08110 or EABAIN_09725

6. Decanoyl-CoA:acetyl-CoA C-acyltransferase, EC 2.3.1.9, 2.3.1.16
   Acetyl-CoA + Decanoyl-CoA <-> CoA + 3-Oxododecanoyl-CoA  (cytosol)
   Genes: EABAIN_08110 or EABAIN_09725

7. Hexanoyl-CoA:acetyl-CoA C-acyltransferase, EC 2.3.1.9, 2.3.1.16
   Acetyl-CoA + Hexanoyl-CoA <-> CoA + 3-Oxooctanoyl-CoA  (cytosol)
   Genes: EABAIN_08110 or EABAIN_09725

8. rxn03796, EC 2.3.1.9, 2.3.1.16
   CoA + Benzoyl acetyl-CoA <-> H+ + Acetyl-CoA + Benzoyl-CoA  (cytosol)
   Genes: EABAIN_08110 or EABAIN_09725

9. Acyl-CoA:acetyl-CoA C-acyltransferase, EC 2.3.1.9, 2.3.1.16
   Acetyl-CoA + Acyl-CoA <-> CoA + 3-Oxoacyl-CoA  (cytosol)
   Genes: EABAIN_08110 or EABAIN_09725

10. Lauroyl-CoA:acetyl-CoA C-acyltransferase, EC 2.3.1.9, 2.3.1.16
   Acetyl-CoA + Lauroyl-CoA <-> CoA + 3-Oxotetradecanoyl-CoA  (cytosol)
   Genes: EABAIN_08110 or EABAIN_09725

11. rxn07681, EC 2.3.1.9, 2.3.1.16
   Acetyl-CoA + OPC6-CoA <-> CoA + 3-Oxo-OPC8-CoA  (cytosol)
   Genes: EABAIN_08110 or EABAIN_09725

12. rxn07685, EC 2.3.1.9, 2.3.1.16
   Acetyl-CoA + OPC4-CoA <-> CoA + 3-Oxo-OPC6-CoA  (cytosol)
   Genes: EABAIN_08110 or EABAIN_09725

13. rxn07689, EC 2.3.1.9, 2.3.1.16
   Acetyl-CoA + (+)-7-Isojasmonic acid CoA <-> CoA + 3-Oxo-OPC4-CoA  (cytosol)
   Genes: EABAIN_08110 or EABAIN_09725

14. rxn07727, EC 2.3.1.9, 2.3.1.16
   Acetyl-CoA + (4Z,7Z,10Z,13Z,16Z,19Z)-Docosahexaenoyl-CoA <-> CoA + (6Z,9Z,12Z,15Z,18Z,21Z)-3-Oxotetracosahexa-6,9,12,15,18,21-enoyl-CoA  (cytosol)
   Genes: EABAIN_08110 or EABAIN_09725

15. rxn07743, EC 2.3.1.9, 2.3.1.16
   Acetyl-CoA + (4Z,7Z,10Z,13Z,16Z)-Docosapentaenoyl-CoA <-> CoA + (6Z,9Z,12Z,15Z,18Z)-3-Oxotetracosapenta-6,9,12,15,18-enoyl-CoA  (cytosol)
   Genes: EABAIN_08110 or EABAIN_09725

16. 7-methyl-3-oxo-6-octenoyl-CoA:acetyl-CoA C-acyltransferase, EC 2.3.1.9, 2.3.1.16
   CoA + 7-Methyl-3-oxo-6-octenoyl-CoA <-> Acetyl-CoA + 5-Methylhex-4-enoyl-CoA  (cytosol)
   Genes: EABAIN_08110 or EABAIN_09725

17. 3-methylcrotonyl-CoA:acetyl-CoA C-acyltransferase, EC 2.3.1.9, 2.3.1.16
   CoA + 5-Methyl-3-oxo-4-hexenoyl-CoA <-> H+ + Acetyl-CoA + Dimethylacryloyl-CoA  (cytosol)
   Genes: EABAIN_08110 or EABAIN_09725

18. Ferulate:CoA ligase (AMP-forming), EC 6.2.1.34
   ATP + CoA + Ferulate -> PPi + H+ + AMP + Feruloyl-CoA  (cytosol)

19. acetyl-CoA C-acyltransferase, putative / 3-ketoacyl-CoA thiolase, putative, EC 2.3.1.9, 2.3.1.16
   CoA + 3alpha,7alpha-Dihydroxy-5beta-24-oxocholestanoyl-CoA -> Propionyl-CoA + Chenodeoxyglycocholoyl-CoA  (cytosol)
   Genes: EABAIN_08110 or EABAIN_09725

20. 3-ketoacyl-CoA thiolase, EC 2.3.1.9, 2.3.1.16
   CoA + 3-Oxostearoyl-CoA -> H+ + Acetyl-CoA + Palmitoyl-CoA  (cytosol)
   Genes: EABAIN_08110 or EABAIN_09725

Subsystem: 4-hydroxybenzoate biosynthesis III (plants)